One subsystem of Path2Models BMID000000141411, a genome-scale metabolic model of Thermoplasma volcanium (strain ATCC 51530 / DSM 4299 / JCM 9571 / NBRC 15438 / GSS1): 1 reaction and 4 genes.
The model assigns no subsystems; reactions are grouped by the KEGG pathway of their KEGG reaction, so a group may be only a fragment of its pathway. Arrows are two-way because the pipeline did not curate directions.

1. L-glutamate:NAD+ oxidoreductase (deaminating), EC 1.4.1.2, 1.4.1.3, 1.4.1.4
   H2O + NAD(+) + L-glutamate <-> H(+) + NADH(2-) + NH4(+) + 2-oxoglutarate  (intracellular)
   Genes: TVG_RS04100 or TVG_RS04105 or TVG_RS05400 or TVG_RS06190

Subsystem: Taurine and hypotaurine metabolism